Metabolic pathways - Xylella fastidiosa Hib4 (part 1 of 5)
KEGG pathway xfh01100
Organism: Xylella fastidiosa Hib4 (Prokaryotes > Bacteria > other Gammaproteobacteria > Xylella)
Derived from the reference map by orthology, which does not show that the pathway is active here.
Class: Pathway map

Fatty acid biosynthesis, elongation (module M00083, complete in this genome):
1) Acetyl-[acyl-carrier protein] + Malonyl-[acyl-carrier protein] <=> Acetoacetyl-[acp]. Acetyl-[acyl-carrier protein] + Malonyl-[acyl-carrier protein] <=> Acetoacetyl-[acp] + CO2 + Acyl-carrier protein (R04355, EC 2.3.1.179, 2.3.1.41). Catalysed by 3-oxoacyl-[acyl-carrier-protein] synthase I: XFHB_07220, XFHB_07755; 3-oxoacyl-[acyl-carrier-protein] synthase II: fabF (XFHB_02740).
2) Acetoacetyl-[acp] <=> (3R)-3-Hydroxybutanoyl-[acyl-carrier protein]. (3R)-3-Hydroxybutanoyl-[acyl-carrier protein] + NADP+ <=> Acetoacetyl-[acp] + NADPH + H+ (R04533, EC 1.1.1.100). Catalysed by 3-oxoacyl-[acyl-carrier protein] reductase: fabG (XFHB_00710), fabG (XFHB_02730).
3) (3R)-3-Hydroxybutanoyl-[acyl-carrier protein] <=> But-2-enoyl-[acyl-carrier protein]. (3R)-3-Hydroxybutanoyl-[acyl-carrier protein] <=> But-2-enoyl-[acyl-carrier protein] + H2O (R04428, EC 4.2.1.59). Catalysed by 3-hydroxyacyl-[acyl-carrier protein] dehydratase / trans-2-decenoyl-[acyl-carrier protein] isomerase: fabA (XFHB_02340); 3-hydroxyacyl-[acyl-carrier-protein] dehydratase: fabZ (XFHB_10290).
4) But-2-enoyl-[acyl-carrier protein] <=> Butyryl-[acp]. Butyryl-[acp] + NAD+ <=> But-2-enoyl-[acyl-carrier protein] + NADH + H+ (R04429, EC 1.3.1.9). Catalysed by enoyl-[acyl-carrier protein] reductase / trans-2-enoyl-CoA reductase (NAD+): XFHB_06145.
5) Butyryl-[acp] + Malonyl-[acyl-carrier protein] <=> 3-Oxohexanoyl-[acp]. Butyryl-[acp] + Malonyl-[acyl-carrier protein] <=> 3-Oxohexanoyl-[acp] + CO2 + Acyl-carrier protein (R04952, EC 2.3.1.179, 2.3.1.41). Catalysed by 3-oxoacyl-[acyl-carrier-protein] synthase I: XFHB_07220, XFHB_07755; 3-oxoacyl-[acyl-carrier-protein] synthase II: fabF.
6) 3-Oxohexanoyl-[acp] <=> (3R)-3-Hydroxyhexanoyl-[acyl-carrier protein]. (3R)-3-Hydroxyhexanoyl-[acyl-carrier protein] + NADP+ <=> 3-Oxohexanoyl-[acp] + NADPH + H+ (R04953, EC 1.1.1.100). Catalysed by 3-oxoacyl-[acyl-carrier protein] reductase: fabG.
7) (3R)-3-Hydroxyhexanoyl-[acyl-carrier protein] <=> trans-Hex-2-enoyl-[acp]. (3R)-3-Hydroxyhexanoyl-[acyl-carrier protein] <=> trans-Hex-2-enoyl-[acp] + H2O (R04954, EC 4.2.1.59). Catalysed by 3-hydroxyacyl-[acyl-carrier protein] dehydratase / trans-2-decenoyl-[acyl-carrier protein] isomerase: fabA; 3-hydroxyacyl-[acyl-carrier-protein] dehydratase: fabZ.
8) trans-Hex-2-enoyl-[acp] <=> Hexanoyl-[acp]. Hexanoyl-[acp] + NAD+ <=> trans-Hex-2-enoyl-[acp] + NADH + H+ (R04955, EC 1.3.1.9). Catalysed by enoyl-[acyl-carrier protein] reductase / trans-2-enoyl-CoA reductase (NAD+): XFHB_06145.
9) Hexanoyl-[acp] + Malonyl-[acyl-carrier protein] <=> 3-Oxooctanoyl-[acp]. Hexanoyl-[acp] + Malonyl-[acyl-carrier protein] <=> 3-Oxooctanoyl-[acp] + CO2 + Acyl-carrier protein (R04957, EC 2.3.1.179, 2.3.1.41). Catalysed by 3-oxoacyl-[acyl-carrier-protein] synthase I: XFHB_07220, XFHB_07755; 3-oxoacyl-[acyl-carrier-protein] synthase II: fabF.
10) 3-Oxooctanoyl-[acp] <=> (3R)-3-Hydroxyoctanoyl-[acyl-carrier protein]. (3R)-3-Hydroxyoctanoyl-[acyl-carrier protein] + NADP+ <=> 3-Oxooctanoyl-[acp] + NADPH + H+ (R04536, EC 1.1.1.100). Catalysed by 3-oxoacyl-[acyl-carrier protein] reductase: fabG.
11) (3R)-3-Hydroxyoctanoyl-[acyl-carrier protein] <=> trans-Oct-2-enoyl-[acp]. (3R)-3-Hydroxyoctanoyl-[acyl-carrier protein] <=> trans-Oct-2-enoyl-[acp] + H2O (R04537, EC 4.2.1.59). Catalysed by 3-hydroxyacyl-[acyl-carrier protein] dehydratase / trans-2-decenoyl-[acyl-carrier protein] isomerase: fabA; 3-hydroxyacyl-[acyl-carrier-protein] dehydratase: fabZ.
12) trans-Oct-2-enoyl-[acp] <=> Octanoyl-[acp]. Octanoyl-[acp] + NAD+ <=> trans-Oct-2-enoyl-[acp] + NADH + H+ (R04958, EC 1.3.1.9). Catalysed by enoyl-[acyl-carrier protein] reductase / trans-2-enoyl-CoA reductase (NAD+): XFHB_06145.
13) Octanoyl-[acp] + Malonyl-[acyl-carrier protein] <=> 3-Oxodecanoyl-[acp]. Octanoyl-[acp] + Malonyl-[acyl-carrier protein] <=> 3-Oxodecanoyl-[acp] + CO2 + Acyl-carrier protein (R04960, EC 2.3.1.179, 2.3.1.41). Catalysed by 3-oxoacyl-[acyl-carrier-protein] synthase I: XFHB_07220, XFHB_07755; 3-oxoacyl-[acyl-carrier-protein] synthase II: fabF.
14) 3-Oxodecanoyl-[acp] <=> (3R)-3-Hydroxydecanoyl-[acyl-carrier protein]. (3R)-3-Hydroxydecanoyl-[acyl-carrier protein] + NADP+ <=> 3-Oxodecanoyl-[acp] + NADPH (R04534, EC 1.1.1.100). Catalysed by 3-oxoacyl-[acyl-carrier protein] reductase: fabG.
15) (3R)-3-Hydroxydecanoyl-[acyl-carrier protein] <=> trans-Dec-2-enoyl-[acp]. (3R)-3-Hydroxydecanoyl-[acyl-carrier protein] <=> trans-Dec-2-enoyl-[acp] + H2O (R04535, EC 4.2.1.59). Catalysed by 3-hydroxyacyl-[acyl-carrier protein] dehydratase / trans-2-decenoyl-[acyl-carrier protein] isomerase: fabA; 3-hydroxyacyl-[acyl-carrier-protein] dehydratase: fabZ.
16) trans-Dec-2-enoyl-[acp] <=> Decanoyl-[acp]. Decanoyl-[acp] + NAD+ <=> trans-Dec-2-enoyl-[acp] + NADH + H+ (R04961, EC 1.3.1.9). Catalysed by enoyl-[acyl-carrier protein] reductase / trans-2-enoyl-CoA reductase (NAD+): XFHB_06145.
17) Decanoyl-[acp] + Malonyl-[acyl-carrier protein] <=> 3-Oxododecanoyl-[acp]. Decanoyl-[acp] + Malonyl-[acyl-carrier protein] <=> 3-Oxododecanoyl-[acp] + CO2 + Acyl-carrier protein (R04963, EC 2.3.1.179, 2.3.1.41). Catalysed by 3-oxoacyl-[acyl-carrier-protein] synthase I: XFHB_07220, XFHB_07755; 3-oxoacyl-[acyl-carrier-protein] synthase II: fabF.
18) 3-Oxododecanoyl-[acp] <=> (3R)-3-Hydroxydodecanoyl-[acyl-carrier protein]. (3R)-3-Hydroxydodecanoyl-[acyl-carrier protein] + NADP+ <=> 3-Oxododecanoyl-[acp] + NADPH + H+ (R04964, EC 1.1.1.100). Catalysed by 3-oxoacyl-[acyl-carrier protein] reductase: fabG.
19) (3R)-3-Hydroxydodecanoyl-[acyl-carrier protein] <=> trans-Dodec-2-enoyl-[acp]. (3R)-3-Hydroxydodecanoyl-[acyl-carrier protein] <=> trans-Dodec-2-enoyl-[acp] + H2O (R04965, EC 4.2.1.59). Catalysed by 3-hydroxyacyl-[acyl-carrier protein] dehydratase / trans-2-decenoyl-[acyl-carrier protein] isomerase: fabA; 3-hydroxyacyl-[acyl-carrier-protein] dehydratase: fabZ.
20) trans-Dodec-2-enoyl-[acp] <=> Dodecanoyl-[acyl-carrier protein]. Dodecanoyl-[acyl-carrier protein] + NAD+ <=> trans-Dodec-2-enoyl-[acp] + NADH + H+ (R04724, EC 1.3.1.9). Catalysed by enoyl-[acyl-carrier protein] reductase / trans-2-enoyl-CoA reductase (NAD+): XFHB_06145.
21) Dodecanoyl-[acyl-carrier protein] + Malonyl-[acyl-carrier protein] <=> 3-Oxotetradecanoyl-[acp]. Dodecanoyl-[acyl-carrier protein] + Malonyl-[acyl-carrier protein] <=> 3-Oxotetradecanoyl-[acp] + CO2 + Acyl-carrier protein (R04726, EC 2.3.1.179, 2.3.1.41). Catalysed by 3-oxoacyl-[acyl-carrier-protein] synthase I: XFHB_07220, XFHB_07755; 3-oxoacyl-[acyl-carrier-protein] synthase II: fabF.
22) 3-Oxotetradecanoyl-[acp] <=> (3R)-3-Hydroxytetradecanoyl-[acyl-carrier protein]. (3R)-3-Hydroxytetradecanoyl-[acyl-carrier protein] + NADP+ <=> 3-Oxotetradecanoyl-[acp] + NADPH + H+ (R04566, EC 1.1.1.100). Catalysed by 3-oxoacyl-[acyl-carrier protein] reductase: fabG.
23) (3R)-3-Hydroxytetradecanoyl-[acyl-carrier protein] <=> trans-Tetradec-2-enoyl-[acp]. (3R)-3-Hydroxytetradecanoyl-[acyl-carrier protein] <=> trans-Tetradec-2-enoyl-[acp] + H2O (R04568, EC 4.2.1.59). Catalysed by 3-hydroxyacyl-[acyl-carrier protein] dehydratase / trans-2-decenoyl-[acyl-carrier protein] isomerase: fabA; 3-hydroxyacyl-[acyl-carrier-protein] dehydratase: fabZ.
24) trans-Tetradec-2-enoyl-[acp] <=> Tetradecanoyl-[acp]. Tetradecanoyl-[acp] + NAD+ <=> trans-Tetradec-2-enoyl-[acp] + NADH + H+ (R04966, EC 1.3.1.9). Catalysed by enoyl-[acyl-carrier protein] reductase / trans-2-enoyl-CoA reductase (NAD+): XFHB_06145.
25) Tetradecanoyl-[acp] + Malonyl-[acyl-carrier protein] <=> 3-Oxohexadecanoyl-[acp]. Tetradecanoyl-[acp] + Malonyl-[acyl-carrier protein] <=> 3-Oxohexadecanoyl-[acp] + CO2 + Acyl-carrier protein (R04968, EC 2.3.1.179, 2.3.1.41). Catalysed by 3-oxoacyl-[acyl-carrier-protein] synthase I: XFHB_07220, XFHB_07755; 3-oxoacyl-[acyl-carrier-protein] synthase II: fabF.
26) 3-Oxohexadecanoyl-[acp] <=> (3R)-3-Hydroxypalmitoyl-[acyl-carrier protein]. (3R)-3-Hydroxypalmitoyl-[acyl-carrier protein] + NADP+ <=> 3-Oxohexadecanoyl-[acp] + NADPH + H+ (R04543, EC 1.1.1.100). Catalysed by 3-oxoacyl-[acyl-carrier protein] reductase: fabG.
27) (3R)-3-Hydroxypalmitoyl-[acyl-carrier protein] <=> trans-Hexadec-2-enoyl-[acp]. (3R)-3-Hydroxypalmitoyl-[acyl-carrier protein] <=> trans-Hexadec-2-enoyl-[acp] + H2O (R04544, EC 4.2.1.59). Catalysed by 3-hydroxyacyl-[acyl-carrier protein] dehydratase / trans-2-decenoyl-[acyl-carrier protein] isomerase: fabA; 3-hydroxyacyl-[acyl-carrier-protein] dehydratase: fabZ.
28) trans-Hexadec-2-enoyl-[acp] <=> Hexadecanoyl-[acp]. Hexadecanoyl-[acp] + NAD+ <=> trans-Hexadec-2-enoyl-[acp] + NADH + H+ (R04969, EC 1.3.1.9). Catalysed by enoyl-[acyl-carrier protein] reductase / trans-2-enoyl-CoA reductase (NAD+): XFHB_06145.

Citrate cycle (TCA cycle, Krebs cycle) (module M00009, complete in this genome):
1) Acetyl-CoA + Oxaloacetate <=> Citrate. Citrate + CoA <=> Acetyl-CoA + H2O + Oxaloacetate (R00351, EC 2.3.3.1). Catalysed by citrate synthase: gltA (XFHB_04515).
2) Citrate <=> Isocitrate. Citrate <=> cis-Aconitate + H2O (R01325, EC 4.2.1.3). Catalysed by aconitate hydratase: acnA (XFHB_01190); aconitate hydratase 2 / 2-methylisocitrate dehydratase: acnB (XFHB_01205). Then: Isocitrate <=> cis-Aconitate + H2O (R01900, EC 4.2.1.3). Catalysed by aconitate hydratase: acnA; aconitate hydratase 2 / 2-methylisocitrate dehydratase: acnB. Alternatively: Citrate <=> Isocitrate (R01324, EC 4.2.1.3). Catalysed by aconitate hydratase: acnA; aconitate hydratase 2 / 2-methylisocitrate dehydratase: acnB.
3) Isocitrate <=> 2-Oxoglutarate. Isocitrate + NADP+ <=> Oxalosuccinate + NADPH + H+ (R01899, EC 1.1.1.42). Catalysed by isocitrate dehydrogenase: XFHB_12535. Then: Oxalosuccinate <=> 2-Oxoglutarate + CO2 (R00268, EC 1.1.1.42). Catalysed by isocitrate dehydrogenase: XFHB_12535. Alternatively: Isocitrate + NADP+ <=> 2-Oxoglutarate + CO2 + NADPH + H+ (R00267, EC 1.1.1.42). Catalysed by isocitrate dehydrogenase: XFHB_12535. Alternatively: Isocitrate + NAD+ <=> 2-Oxoglutarate + CO2 + NADH + H+ (R00709, EC 1.1.1.41). Catalysed by isocitrate dehydrogenase (NAD+): XFHB_12125.
4) 2-Oxoglutarate + Enzyme N6-(lipoyl)lysine => [Dihydrolipoyllysine-residue succinyltransferase] S-succinyldihydrolipoyllysine. 2-Oxoglutarate + Thiamin diphosphate <=> 3-Carboxy-1-hydroxypropyl-ThPP + CO2 (R00621, EC 1.2.4.2). Catalysed by 2-oxoglutarate dehydrogenase E1 component: sucA (XFHB_04580). Then: 3-Carboxy-1-hydroxypropyl-ThPP + Enzyme N6-(lipoyl)lysine <=> [Dihydrolipoyllysine-residue succinyltransferase] S-succinyldihydrolipoyllysine + Thiamin diphosphate (R03316, EC 1.2.4.2). Catalysed by 2-oxoglutarate dehydrogenase E1 component: sucA. Alternatively: 2-Oxoglutarate + Enzyme N6-(lipoyl)lysine <=> [Dihydrolipoyllysine-residue succinyltransferase] S-succinyldihydrolipoyllysine + CO2 (R01700, EC 1.2.4.2). Catalysed by 2-oxoglutarate dehydrogenase E1 component: sucA.
5) [Dihydrolipoyllysine-residue succinyltransferase] S-succinyldihydrolipoyllysine => Succinyl-CoA + Enzyme N6-(dihydrolipoyl)lysine. Succinyl-CoA + Enzyme N6-(dihydrolipoyl)lysine <=> CoA + [Dihydrolipoyllysine-residue succinyltransferase] S-succinyldihydrolipoyllysine (R02570, EC 2.3.1.61). Catalysed by 2-oxoglutarate dehydrogenase E2 component (dihydrolipoamide succinyltransferase): sucB (XFHB_04575).
6) Enzyme N6-(dihydrolipoyl)lysine <=> Enzyme N6-(lipoyl)lysine. Enzyme N6-(dihydrolipoyl)lysine + NAD+ <=> Enzyme N6-(lipoyl)lysine + NADH + H+ (R07618, EC 1.8.1.4). Catalysed by dihydrolipoyl dehydrogenase: lpdA (XFHB_04565), lpdA (XFHB_11015).
7) Succinyl-CoA <=> Succinate. ATP + Succinate + CoA <=> ADP + Orthophosphate + Succinyl-CoA (R00405, EC 6.2.1.5). Catalysed by succinyl-CoA synthetase alpha subunit: sucD (XFHB_11920); succinyl-CoA synthetase beta subunit: sucC (XFHB_11915).
8) Succinate <=> Fumarate. Quinone + Succinate <=> Hydroquinone + Fumarate (R02164, EC 1.3.5.1). Catalysed by succinate dehydrogenase flavoprotein subunit: XFHB_10155; succinate dehydrogenase iron-sulfur subunit: XFHB_10150; succinate dehydrogenase cytochrome b subunit: sdhC (XFHB_10165); succinate dehydrogenase membrane anchor subunit: sdhD (XFHB_10160).
9) Fumarate <=> (S)-Malate. (S)-Malate <=> Fumarate + H2O (R01082, EC 4.2.1.2). Catalysed by fumarate hydratase, class I: XFHB_06060; fumarate hydratase, class II: XFHB_04600.
10) (S)-Malate <=> Oxaloacetate. (S)-Malate + NAD+ <=> Oxaloacetate + NADH + H+ (R00342, EC 1.1.1.37). Catalysed by malate dehydrogenase: XFHB_09580. Alternatively: (S)-Malate + Quinone <=> Oxaloacetate + Hydroquinone (R00361, EC 1.1.5.4). Catalysed by malate dehydrogenase (quinone): mqo (XFHB_10685).

Tetrahydrofolate biosynthesis, GTP => THF (module M00126, complete in this genome):
1) GTP <=> Formamidopyrimidine nucleoside triphosphate. GTP + H2O <=> Formamidopyrimidine nucleoside triphosphate (R00428, EC 3.5.4.16). Catalysed by GTP cyclohydrolase IA: folE (XFHB_05465); GTP cyclohydrolase IB: XFHB_04755.
2) Formamidopyrimidine nucleoside triphosphate <=> 2,5-Diaminopyrimidine nucleoside triphosphate. Formamidopyrimidine nucleoside triphosphate + H2O <=> 2,5-Diaminopyrimidine nucleoside triphosphate + Formate (R05046, EC 3.5.4.16). Catalysed by GTP cyclohydrolase IA: folE; GTP cyclohydrolase IB: XFHB_04755.
3) 2,5-Diaminopyrimidine nucleoside triphosphate <=> 2,5-Diamino-6-(5'-triphosphoryl-3',4'-trihydroxy-2'-oxopentyl)-amino-4-oxopyrimidine (R05048, EC 3.5.4.16). Catalysed by GTP cyclohydrolase IA: folE; GTP cyclohydrolase IB: XFHB_04755.
4) 2,5-Diamino-6-(5'-triphosphoryl-3',4'-trihydroxy-2'-oxopentyl)-amino-4-oxopyrimidine <=> 7,8-Dihydroneopterin 3'-triphosphate. 7,8-Dihydroneopterin 3'-triphosphate + H2O <=> 2,5-Diamino-6-(5'-triphosphoryl-3',4'-trihydroxy-2'-oxopentyl)-amino-4-oxopyrimidine (R04639, EC 3.5.4.16). Catalysed by GTP cyclohydrolase IA: folE; GTP cyclohydrolase IB: XFHB_04755.
5) 7,8-Dihydroneopterin 3'-triphosphate <=> Dihydroneopterin phosphate. Reaction R04638. No gene is listed for this step.
6) Dihydroneopterin phosphate <=> 7,8-Dihydroneopterin. Reaction R04621. No gene is listed for this step.
- Alternative to steps 5-6: 7,8-Dihydroneopterin 3'-triphosphate <=> 7,8-Dihydroneopterin. 7,8-Dihydroneopterin 3'-triphosphate + 3 H2O <=> 7,8-Dihydroneopterin + 3 Orthophosphate (R04620, EC 3.1.3.1). Catalysed by alkaline phosphatase: XFHB_02680.
7) 7,8-Dihydroneopterin <=> 6-(Hydroxymethyl)-7,8-dihydropterin. 7,8-Dihydroneopterin <=> Glycolaldehyde + 6-(Hydroxymethyl)-7,8-dihydropterin (R03504, EC 4.1.2.25). Catalysed by 7,8-dihydroneopterin aldolase/epimerase/oxygenase: folB (XFHB_01775).
8) 6-(Hydroxymethyl)-7,8-dihydropterin <=> 6-Hydroxymethyl-7,8-dihydropterin diphosphate. ATP + 6-(Hydroxymethyl)-7,8-dihydropterin <=> AMP + 6-Hydroxymethyl-7,8-dihydropterin diphosphate (R03503, EC 2.7.6.3). Catalysed by 2-amino-4-hydroxy-6-hydroxymethyldihydropteridine diphosphokinase: folK (XFHB_00930), folK (XFHB_04155).
9) From the product of step 7: 6-(Hydroxymethyl)-7,8-dihydropterin <=> Dihydropteroate. 6-(Hydroxymethyl)-7,8-dihydropterin + 4-Aminobenzoate <=> Dihydropteroate + H2O (R03066, EC 2.5.1.15). Catalysed by dihydropteroate synthase: folP (XFHB_00365).
10) From the product of step 8: 6-Hydroxymethyl-7,8-dihydropterin diphosphate <=> Dihydropteroate. 6-Hydroxymethyl-7,8-dihydropterin diphosphate + 4-Aminobenzoate <=> Diphosphate + Dihydropteroate (R03067, EC 2.5.1.15). Catalysed by dihydropteroate synthase: folP.
11) Dihydropteroate <=> Dihydrofolate. ATP + Dihydropteroate + L-Glutamate <=> ADP + Orthophosphate + Dihydrofolate (R02237, EC 6.3.2.12, 6.3.2.17). Catalysed by dihydrofolate synthase / folylpolyglutamate synthase: folC (XFHB_05620).
12) Dihydrofolate <=> Tetrahydrofolate. Tetrahydrofolate + NAD+ <=> Dihydrofolate + NADH + H+ (R00936, EC 1.5.1.3). Catalysed by dihydrofolate reductase: XFHB_03420. Alternatively: Tetrahydrofolate + NADP+ <=> Dihydrofolate + NADPH + H+ (R00939, EC 1.5.1.3). Catalysed by dihydrofolate reductase: XFHB_03420.

Valine/isoleucine biosynthesis, pyruvate => valine / 2-oxobutanoate => isoleucine (module M00019, complete in this genome):
1) Pyruvate <=> (S)-2-Acetolactate. (S)-2-Acetolactate + CO2 <=> 2 Pyruvate (R00226, EC 2.2.1.6). Catalysed by acetolactate synthase I/II/III large subunit: XFHB_06205; acetolactate synthase II small subunit: XFHB_06210.
2) (S)-2-Acetolactate <=> 3-Hydroxy-3-methyl-2-oxobutanoic acid (R05071, EC 1.1.1.86). Catalysed by ketol-acid reductoisomerase: ilvC (XFHB_06200).
3) 3-Hydroxy-3-methyl-2-oxobutanoic acid => (R)-2,3-Dihydroxy-3-methylbutanoate. (R)-2,3-Dihydroxy-3-methylbutanoate + NADP+ <=> 3-Hydroxy-3-methyl-2-oxobutanoic acid + NADPH + H+ (R04440, EC 1.1.1.86). Catalysed by ketol-acid reductoisomerase: ilvC.
- Alternative to steps 2-3: (S)-2-Acetolactate => (R)-2,3-Dihydroxy-3-methylbutanoate. (R)-2,3-Dihydroxy-3-methylbutanoate + NADP+ <=> (S)-2-Acetolactate + NADPH + H+ (R04439, EC 1.1.1.86). Catalysed by ketol-acid reductoisomerase: ilvC.
4) (R)-2,3-Dihydroxy-3-methylbutanoate <=> 3-Methyl-2-oxobutanoic acid. (R)-2,3-Dihydroxy-3-methylbutanoate <=> 3-Methyl-2-oxobutanoic acid + H2O (R04441, EC 4.2.1.9). Catalysed by dihydroxy-acid dehydratase: ilvD (XFHB_00390).
5) 3-Methyl-2-oxobutanoic acid <=> L-Valine. L-Valine + 2-Oxoglutarate <=> 3-Methyl-2-oxobutanoic acid + L-Glutamate (R01214, EC 2.6.1.42). Catalysed by branched-chain amino acid aminotransferase: XFHB_05395.
6) New starting compound: 2-Oxobutanoate <=> (S)-2-Aceto-2-hydroxybutanoate. Pyruvate + 2-Oxobutanoate <=> (S)-2-Aceto-2-hydroxybutanoate + CO2 (R08648, EC 2.2.1.6). Catalysed by acetolactate synthase I/II/III large subunit: XFHB_06205; acetolactate synthase II small subunit: XFHB_06210.
7) (S)-2-Aceto-2-hydroxybutanoate <=> (R)-3-Hydroxy-3-methyl-2-oxopentanoate (R05069, EC 1.1.1.86). Catalysed by ketol-acid reductoisomerase: ilvC.
8) (R)-3-Hydroxy-3-methyl-2-oxopentanoate => (R)-2,3-Dihydroxy-3-methylpentanoate. (R)-2,3-Dihydroxy-3-methylpentanoate + NADP+ <=> (R)-3-Hydroxy-3-methyl-2-oxopentanoate + NADPH + H+ (R05068, EC 1.1.1.86). Catalysed by ketol-acid reductoisomerase: ilvC.
9) (R)-2,3-Dihydroxy-3-methylpentanoate <=> (S)-3-Methyl-2-oxopentanoic acid. (R)-2,3-Dihydroxy-3-methylpentanoate <=> (S)-3-Methyl-2-oxopentanoic acid + H2O (R05070, EC 4.2.1.9). Catalysed by dihydroxy-acid dehydratase: ilvD.
10) (S)-3-Methyl-2-oxopentanoic acid <=> L-Isoleucine. L-Isoleucine + 2-Oxoglutarate <=> (S)-3-Methyl-2-oxopentanoic acid + L-Glutamate (R02199, EC 2.6.1.42). Catalysed by branched-chain amino acid aminotransferase: XFHB_05395.

De novo purine biosynthesis, PRPP + glutamine => IMP (module M00048, complete in this genome):
1) 5-Phospho-alpha-D-ribose 1-diphosphate + L-Glutamine <=> 5-Phosphoribosylamine. 5-Phosphoribosylamine + Diphosphate + L-Glutamate <=> L-Glutamine + 5-Phospho-alpha-D-ribose 1-diphosphate + H2O (R01072, EC 2.4.2.14). Catalysed by amidophosphoribosyltransferase: purF (XFHB_05605).
2) 5-Phosphoribosylamine <=> 5'-Phosphoribosylglycinamide. ATP + 5-Phosphoribosylamine + Glycine <=> ADP + Orthophosphate + 5'-Phosphoribosylglycinamide (R04144, EC 6.3.4.13). Catalysed by phosphoribosylamine---glycine ligase: purD (XFHB_05495).
3) 5'-Phosphoribosylglycinamide <=> 5'-Phosphoribosyl-N-formylglycinamide. 10-Formyltetrahydrofolate + 5'-Phosphoribosylglycinamide <=> Tetrahydrofolate + 5'-Phosphoribosyl-N-formylglycinamide (R04325, EC 2.1.2.2). Catalysed by phosphoribosylglycinamide formyltransferase 1: XFHB_02375.
4) 5'-Phosphoribosyl-N-formylglycinamide <=> 2-(Formamido)-N1-(5'-phosphoribosyl)acetamidine. ATP + 5'-Phosphoribosyl-N-formylglycinamide + L-Glutamine + H2O <=> ADP + Orthophosphate + 2-(Formamido)-N1-(5'-phosphoribosyl)acetamidine + L-Glutamate (R04463, EC 6.3.5.3). Catalysed by phosphoribosylformylglycinamidine synthase: XFHB_04020.
5) 2-(Formamido)-N1-(5'-phosphoribosyl)acetamidine <=> Aminoimidazole ribotide. ATP + 2-(Formamido)-N1-(5'-phosphoribosyl)acetamidine <=> ADP + Orthophosphate + Aminoimidazole ribotide (R04208, EC 6.3.3.1). Catalysed by phosphoribosylformylglycinamidine cyclo-ligase: XFHB_02380.
6) Aminoimidazole ribotide <=> 5-Carboxyamino-1-(5-phospho-D-ribosyl)imidazole. ATP + Aminoimidazole ribotide + HCO3- <=> ADP + Orthophosphate + 5-Carboxyamino-1-(5-phospho-D-ribosyl)imidazole (R07404, EC 6.3.4.18). Catalysed by 5-(carboxyamino)imidazole ribonucleotide synthase: XFHB_12425.
7) 5-Carboxyamino-1-(5-phospho-D-ribosyl)imidazole <=> 1-(5-Phospho-D-ribosyl)-5-amino-4-imidazolecarboxylate (R07405, EC 5.4.99.18). Catalysed by 5-(carboxyamino)imidazole ribonucleotide mutase: purE (XFHB_12430).
8) 1-(5-Phospho-D-ribosyl)-5-amino-4-imidazolecarboxylate <=> 1-(5'-Phosphoribosyl)-5-amino-4-(N-succinocarboxamide)-imidazole. ATP + 1-(5-Phospho-D-ribosyl)-5-amino-4-imidazolecarboxylate + L-Aspartate <=> ADP + Orthophosphate + 1-(5'-Phosphoribosyl)-5-amino-4-(N-succinocarboxamide)-imidazole (R04591, EC 6.3.2.6). Catalysed by phosphoribosylaminoimidazole-succinocarboxamide synthase: XFHB_00835.
9) 1-(5'-Phosphoribosyl)-5-amino-4-(N-succinocarboxamide)-imidazole <=> 1-(5'-Phosphoribosyl)-5-amino-4-imidazolecarboxamide. 1-(5'-Phosphoribosyl)-5-amino-4-(N-succinocarboxamide)-imidazole <=> Fumarate + 1-(5'-Phosphoribosyl)-5-amino-4-imidazolecarboxamide (R04559, EC 4.3.2.2). Catalysed by adenylosuccinate lyase: purB (XFHB_04590).
10) 1-(5'-Phosphoribosyl)-5-amino-4-imidazolecarboxamide <=> 1-(5'-Phosphoribosyl)-5-formamido-4-imidazolecarboxamide. 10-Formyltetrahydrofolate + 1-(5'-Phosphoribosyl)-5-amino-4-imidazolecarboxamide <=> Tetrahydrofolate + 1-(5'-Phosphoribosyl)-5-formamido-4-imidazolecarboxamide (R04560, EC 2.1.2.3). Catalysed by phosphoribosylaminoimidazolecarboxamide formyltransferase / IMP cyclohydrolase: purH (XFHB_05500).
11) 1-(5'-Phosphoribosyl)-5-formamido-4-imidazolecarboxamide <=> IMP. IMP + H2O <=> 1-(5'-Phosphoribosyl)-5-formamido-4-imidazolecarboxamide (R01127, EC 3.5.4.10). Catalysed by phosphoribosylaminoimidazolecarboxamide formyltransferase / IMP cyclohydrolase: purH.

Glycolysis (Embden-Meyerhof pathway), glucose => pyruvate (module M00001, complete in this genome):
1) alpha-D-Glucose <=> alpha-D-Glucose 6-phosphate. ATP + alpha-D-Glucose <=> ADP + alpha-D-Glucose 6-phosphate (R01786, EC 2.7.1.2). Catalysed by glucokinase: XFHB_04175, XFHB_10190.
2) alpha-D-Glucose 6-phosphate <=> D-Fructose 6-phosphate (R13199, EC 5.3.1.9). Catalysed by glucose-6-phosphate isomerase: pgi (XFHB_00950).
3) D-Fructose 6-phosphate <=> D-Fructose 1,6-bisphosphate. ATP + D-Fructose 6-phosphate <=> ADP + D-Fructose 1,6-bisphosphate (R00756, EC 2.7.1.11). Catalysed by ATP-dependent phosphofructokinase / diphosphate-dependent phosphofructokinase: XFHB_01125.
4) D-Fructose 1,6-bisphosphate <=> Glycerone phosphate + D-Glyceraldehyde 3-phosphate (R01068, EC 4.1.2.13). Catalysed by fructose-bisphosphate aldolase, class I: XFHB_11185.
5) Glycerone phosphate <=> D-Glyceraldehyde 3-phosphate. D-Glyceraldehyde 3-phosphate <=> Glycerone phosphate (R01015, EC 5.3.1.1). Catalysed by triosephosphate isomerase (TIM): XFHB_01270.
6) D-Glyceraldehyde 3-phosphate <=> 3-Phospho-D-glyceroyl phosphate. D-Glyceraldehyde 3-phosphate + Orthophosphate + NAD+ <=> 3-Phospho-D-glyceroyl phosphate + NADH + H+ (R01061, EC 1.2.1.12). Catalysed by glyceraldehyde 3-phosphate dehydrogenase (phosphorylating): gap (XFHB_01855).
7) 3-Phospho-D-glyceroyl phosphate <=> 3-Phospho-D-glycerate. ATP + 3-Phospho-D-glycerate <=> ADP + 3-Phospho-D-glyceroyl phosphate (R01512, EC 2.7.2.3). Catalysed by phosphoglycerate kinase: XFHB_11195.
8) 3-Phospho-D-glycerate <=> 2-Phospho-D-glycerate. 2-Phospho-D-glycerate <=> 3-Phospho-D-glycerate (R01518, EC 5.4.2.11). Catalysed by 2,3-bisphosphoglycerate-dependent phosphoglycerate mutase: gpmA (XFHB_05855).
9) 2-Phospho-D-glycerate <=> Phosphoenolpyruvate. 2-Phospho-D-glycerate <=> Phosphoenolpyruvate + H2O (R00658, EC 4.2.1.11). Catalysed by enolase 1/2/3: eno (XFHB_09255).
10) Phosphoenolpyruvate <=> Pyruvate. ATP + Pyruvate <=> ADP + Phosphoenolpyruvate (R00200, EC 2.7.1.40). Catalysed by pyruvate kinase: pyk (XFHB_11190).

Lysine biosynthesis, succinyl-DAP pathway, aspartate => lysine (module M00016, complete in this genome):
1) L-Aspartate <=> 4-Phospho-L-aspartate. ATP + L-Aspartate <=> ADP + 4-Phospho-L-aspartate (R00480, EC 2.7.2.4). Catalysed by bifunctional aspartokinase / homoserine dehydrogenase 1: thrA (XFHB_08580); bifunctional diaminopimelate decarboxylase / aspartate kinase: XFHB_09990.
2) 4-Phospho-L-aspartate <=> L-Aspartate 4-semialdehyde. L-Aspartate 4-semialdehyde + Orthophosphate + NADP+ <=> 4-Phospho-L-aspartate + NADPH + H+ (R02291, EC 1.2.1.11). Catalysed by aspartate-semialdehyde dehydrogenase: XFHB_08925.
3) L-Aspartate 4-semialdehyde <=> (2S,4S)-4-Hydroxy-2,3,4,5-tetrahydrodipicolinate. L-Aspartate 4-semialdehyde + Pyruvate <=> (2S,4S)-4-Hydroxy-2,3,4,5-tetrahydrodipicolinate + H2O (R10147, EC 4.3.3.7). Catalysed by 4-hydroxy-tetrahydrodipicolinate synthase: XFHB_10600.
4) (2S,4S)-4-Hydroxy-2,3,4,5-tetrahydrodipicolinate <=> 2,3,4,5-Tetrahydrodipicolinate. 2,3,4,5-Tetrahydrodipicolinate + NAD+ + H2O <=> (2S,4S)-4-Hydroxy-2,3,4,5-tetrahydrodipicolinate + NADH + H+ (R04198, EC 1.17.1.8). Catalysed by 4-hydroxy-tetrahydrodipicolinate reductase: XFHB_10045. Alternatively: 2,3,4,5-Tetrahydrodipicolinate + NADP+ + H2O <=> (2S,4S)-4-Hydroxy-2,3,4,5-tetrahydrodipicolinate + NADPH + H+ (R04199, EC 1.17.1.8). Catalysed by 4-hydroxy-tetrahydrodipicolinate reductase: XFHB_10045.
5) 2,3,4,5-Tetrahydrodipicolinate <=> N-Succinyl-2-L-amino-6-oxoheptanedioate. Succinyl-CoA + 2,3,4,5-Tetrahydrodipicolinate + H2O <=> CoA + N-Succinyl-2-L-amino-6-oxoheptanedioate (R04365, EC 2.3.1.117). Catalysed by 2,3,4,5-tetrahydropyridine-2,6-dicarboxylate N-succinyltransferase: dapD (XFHB_00450).
6) N-Succinyl-2-L-amino-6-oxoheptanedioate <=> N-Succinyl-LL-2,6-diaminoheptanedioate. N-Succinyl-LL-2,6-diaminoheptanedioate + 2-Oxoglutarate <=> N-Succinyl-2-L-amino-6-oxoheptanedioate + L-Glutamate (R04475, EC 2.6.1.17). Catalysed by acetylornithine/N-succinyldiaminopimelate aminotransferase: XFHB_04040.
7) N-Succinyl-LL-2,6-diaminoheptanedioate <=> LL-2,6-Diaminoheptanedioate. N-Succinyl-LL-2,6-diaminoheptanedioate + H2O <=> Succinate + LL-2,6-Diaminoheptanedioate (R02734, EC 3.5.1.18). Catalysed by succinyl-diaminopimelate desuccinylase: dapE (XFHB_00460).
8) LL-2,6-Diaminoheptanedioate <=> meso-2,6-Diaminoheptanedioate (R02735, EC 5.1.1.7). Catalysed by diaminopimelate epimerase: XFHB_04270.
9) meso-2,6-Diaminoheptanedioate <=> L-Lysine. meso-2,6-Diaminoheptanedioate <=> L-Lysine + CO2 (R00451, EC 4.1.1.20). Catalysed by bifunctional diaminopimelate decarboxylase / aspartate kinase: XFHB_09990.

Histidine biosynthesis, PRPP => histidine (module M00026, complete in this genome):
1) 5-Phospho-alpha-D-ribose 1-diphosphate <=> 1-(5-Phospho-D-ribosyl)-ATP. 1-(5-Phospho-D-ribosyl)-ATP + Diphosphate <=> ATP + 5-Phospho-alpha-D-ribose 1-diphosphate (R01071, EC 2.4.2.17). Catalysed by ATP phosphoribosyltransferase: XFHB_08555.
2) 1-(5-Phospho-D-ribosyl)-ATP <=> Phosphoribosyl-AMP. 1-(5-Phospho-D-ribosyl)-ATP + H2O <=> Phosphoribosyl-AMP + Diphosphate (R04035, EC 3.6.1.31). Catalysed by phosphoribosyl-AMP cyclohydrolase / phosphoribosyl-ATP pyrophosphohydrolase: XFHB_08520.
3) Phosphoribosyl-AMP <=> 5-(5-Phospho-D-ribosylaminoformimino)-1-(5-phosphoribosyl)-imidazole-4-carboxamide. Phosphoribosyl-AMP + H2O <=> 5-(5-Phospho-D-ribosylaminoformimino)-1-(5-phosphoribosyl)-imidazole-4-carboxamide (R04037, EC 3.5.4.19). Catalysed by phosphoribosyl-AMP cyclohydrolase / phosphoribosyl-ATP pyrophosphohydrolase: XFHB_08520.
4) 5-(5-Phospho-D-ribosylaminoformimino)-1-(5-phosphoribosyl)-imidazole-4-carboxamide <=> N-(5'-Phospho-D-1'-ribulosylformimino)-5-amino-1-(5''-phospho-D-ribosyl)-4-imidazolecarboxamide. Reaction R04640. No gene is listed for this step.
5) N-(5'-Phospho-D-1'-ribulosylformimino)-5-amino-1-(5''-phospho-D-ribosyl)-4-imidazolecarboxamide <=> D-erythro-1-(Imidazol-4-yl)glycerol 3-phosphate. N-(5'-Phospho-D-1'-ribulosylformimino)-5-amino-1-(5''-phospho-D-ribosyl)-4-imidazolecarboxamide + L-Glutamine <=> D-erythro-1-(Imidazol-4-yl)glycerol 3-phosphate + 1-(5'-Phosphoribosyl)-5-amino-4-imidazolecarboxamide + L-Glutamate (R04558, EC 4.3.2.10). Catalysed by imidazole glycerol-phosphate synthase subunit HisF: hisF (XFHB_08525); imidazole glycerol-phosphate synthase subunit HisH: hisH (XFHB_08535).
6) D-erythro-1-(Imidazol-4-yl)glycerol 3-phosphate <=> 3-(Imidazol-4-yl)-2-oxopropyl phosphate. D-erythro-1-(Imidazol-4-yl)glycerol 3-phosphate <=> 3-(Imidazol-4-yl)-2-oxopropyl phosphate + H2O (R03457, EC 4.2.1.19). Catalysed by imidazoleglycerol-phosphate dehydratase / histidinol-phosphatase: hisB (XFHB_08540).
7) 3-(Imidazol-4-yl)-2-oxopropyl phosphate <=> L-Histidinol phosphate. L-Histidinol phosphate + 2-Oxoglutarate <=> 3-(Imidazol-4-yl)-2-oxopropyl phosphate + L-Glutamate (R03243, EC 2.6.1.9). Catalysed by histidinol-phosphate aminotransferase: XFHB_08545.
8) L-Histidinol phosphate <=> L-Histidinol. L-Histidinol phosphate + H2O <=> L-Histidinol + Orthophosphate (R03013, EC 3.1.3.15). Catalysed by imidazoleglycerol-phosphate dehydratase / histidinol-phosphatase: hisB.
9) L-Histidinol <=> L-Histidinal. L-Histidinol + NAD+ <=> L-Histidinal + NADH + H+ (R03012, EC 1.1.1.23). Catalysed by histidinol dehydrogenase: hisD (XFHB_08550).
10) L-Histidinal <=> L-Histidine. L-Histidinal + H2O + NAD+ <=> L-Histidine + NADH + H+ (R01163, EC 1.1.1.23). Catalysed by histidinol dehydrogenase: hisD.

Methionine salvage pathway (module M00034, complete in this genome):
1) L-Methionine <=> S-Adenosyl-L-methionine. Orthophosphate + Diphosphate + S-Adenosyl-L-methionine <=> ATP + L-Methionine + H2O (R00177, EC 2.5.1.6). Catalysed by S-adenosylmethionine synthetase: XFHB_01605.
2) S-Adenosyl-L-methionine <=> S-Adenosylmethioninamine. S-Adenosyl-L-methionine + H+ <=> S-Adenosylmethioninamine + CO2 (R00178, EC 4.1.1.50). Catalysed by S-adenosylmethionine decarboxylase: speD (XFHB_04535).
3) S-Adenosylmethioninamine <=> 5'-Methylthioadenosine. S-Adenosylmethioninamine + Putrescine <=> 5'-Methylthioadenosine + Spermidine (R01920, EC 2.5.1.16). Catalysed by spermidine synthase: speE (XFHB_00575).
4) 5'-Methylthioadenosine <=> 5-Methylthio-D-ribose. Reaction R01401. No gene is listed for this step.
5) 5-Methylthio-D-ribose <=> S-Methyl-5-thio-D-ribose 1-phosphate. Reaction R04143. No gene is listed for this step.
- Alternative to steps 4-5: 5'-Methylthioadenosine <=> S-Methyl-5-thio-D-ribose 1-phosphate. 5'-Methylthioadenosine + Orthophosphate <=> Adenine + S-Methyl-5-thio-D-ribose 1-phosphate (R01402, EC 2.4.2.28). Catalysed by purine-nucleoside/S-methyl-5'-thioadenosine phosphorylase / adenosine deaminase: XFHB_10695.
6) S-Methyl-5-thio-D-ribose 1-phosphate <=> S-Methyl-5-thio-D-ribulose 1-phosphate (R04420, EC 5.3.1.23). Catalysed by methylthioribose-1-phosphate isomerase: mtnA (XFHB_11945).
7) S-Methyl-5-thio-D-ribulose 1-phosphate <=> 2,3-Diketo-5-methylthiopentyl-1-phosphate. S-Methyl-5-thio-D-ribulose 1-phosphate <=> 2,3-Diketo-5-methylthiopentyl-1-phosphate + H2O (R07392, EC 4.2.1.109). Catalysed by methylthioribulose-1-phosphate dehydratase: XFHB_08505.
8) 2,3-Diketo-5-methylthiopentyl-1-phosphate <=> 2-Hydroxy-3-keto-5-methylthiopentenyl-1-phosphate. Reaction R07393. No gene is listed for this step.
